One subsystem of Results_151012_glucose_0.25_iMM904_NADcorrected_1127_FTHFLm_g_m_n_c (tlawrence3/Tasmanian-Devil), a genome-scale metabolic model of Saccharomyces cerevisiae S288C: 3 reactions and 2 genes.
The model file names no subsystems; reactions are grouped by the subsystem or pathway that their identifiers have in BiGG, VMH, KEGG or MetaCyc, so a group may be only a fragment of its pathway.

reaction | equation | compartment | EC | gene rule | PMID
Phospholipase D  yeast specific | Phosphatidylcholine yeast specific -> Choline + Phosphatidate yeast specific | cytosol | - | SPO14 [YKR031C] | -
5 diphosphoinositol 1 2 3 4 6 pentakisphosphate synthase | myo Inositol hexakisphosphate -> 5 Diphosphoinositol pentakisphosphate | cytosol | 2.7.4.21 | KCS1 [YDR017C] | -
Diphosphoinositol 1 3 4 6 tetrakisphosphate synthase | 1D myo Inositol 1 3 4 5 6 pentakisphosphate -> Diphosphoinositol_tetrakisphosphate | cytosol | - | KCS1 [YDR017C] | -

Subsystem: Phospholipid Metabolism